Cell Wall/Membrane/Envelope Metabolism in an organism or community that the file does not name
Subsystem of SRR9220386.asm1 (Gibbons-Lab/2021_microbiome_course_data), a genome-scale metabolic model of an organism or community that the file does not name. It holds 5 reactions and 5 genes.
The model file names no subsystems; reactions are grouped by the subsystem or pathway that their identifiers have in BiGG, VMH, KEGG or MetaCyc, so a group may be only a fragment of its pathway.

1. Myo-inositol 1-phosphatase
   H2O + 1D-myo-Inositol 1-phosphate -> Myo-Inositol + Phosphate  (cytosol)
   Genes: k141_32_8

2. UDP-N-acetylglucosamine diphosphorylase
   N-Acetyl-D-glucosamine 1-phosphate + UTP + H+ -> Diphosphate + UDP-N-acetyl-D-glucosamine  (cytosol)
   Genes: k141_6_39

3. UDP-N-acetylglucosamine 1-carboxyvinyltransferase
   Phosphoenolpyruvate + UDP-N-acetyl-D-glucosamine -> Phosphate + UDP-N-acetyl-3-O-(1-carboxyvinyl)-D-glucosamine  (cytosol)
   Genes: k141_10_100 or k141_25_23

4. Diacylglycerol kinase
   ATP + 1,2-diacyl-sn-glycerol 3-phosphate (MRSA) -> ADP + H+ + Phosphatidic acid  (cytosol)
   Genes: k141_16_33

5. Phosphatidate phosphatase
   H2O + Phosphatidic acid -> 1,2-diacyl-sn-glycerol 3-phosphate (MRSA) + Phosphate  (cytosol)